Path2Models BMID000000140594: Pyrimidine metabolism
Organism: Mycobacterium sp. (strain JDM601)
52 reactions and 65 genes.
The model assigns no subsystems; reactions are grouped by the KEGG pathway of their KEGG reaction, so a group may be only a fragment of its pathway. Arrows are two-way because the pipeline did not curate directions.

1. ATP:UMP phosphotransferase (MNXR56029_i), EC 2.7.4.14, 2.7.4.22, 2.7.4.25, 2.7.4.4
   UDP + ADP <=> ATP + UMP(2-)  (intracellular)
   Genes: JDM601_2600 or JDM601_1864 or MetaCyc_GHLX_2640_MONOMER

2. UMP:diphosphate phospho-alpha-D-ribosyltransferase (MNXR56037_i), EC 2.4.2.9
   uracil + 5-phosphoribosyl diphosphate <=> diphosphate(3-) + UMP(2-)  (intracellular)
   Genes: JDM601_2316 or JDM601_3134 or MetaCyc_GHLX_3178_MONOMER

3. Orotidine-5'-phosphate:diphosphate phospho-alpha-D-ribosyl-transferase (MNXR55810_i), EC 2.4.2.10
   orotate + 5-phosphoribosyl diphosphate <=> diphosphate(3-) + orotidine 5'-phosphate(3-)  (intracellular)
   Genes: JDM601_0351 or MetaCyc_GHLX_356_MONOMER

4. orotidine-5'-phosphate carboxy-lyase (UMP-forming) (MNXR3967_i), EC 4.1.1.23
   H(+) + orotidine 5'-phosphate(3-) <=> CO(2) + UMP(2-)  (intracellular)
   Genes: JDM601_2310 or MetaCyc_GHLX_2346_MONOMER

5. Uridine triphosphate pyrophosphohydrolase (MNXR3903_i), EC 3.1.3.31, 3.1.4.1, 3.6.1.19, 3.6.1.23, 3.6.1.8, 3.6.1.9
   H(+) + diphosphate(3-) + UMP(2-) <=> UTP (3-) + H2O  (intracellular)
   Genes: JDM601_0984 or JDM601_1344

6. UTP:RNA uridylyltransferase (MNXR59158_i), EC 2.7.7.48, 2.7.7.52, 2.7.7.6
   diphosphate(3-) + A 3'-phosphopolynucleotide <=> UTP (3-) + A 3'-phosphopolynucleotide  (intracellular)
   Genes: JDM601_0682 or JDM601_0683 or JDM601_2306 or JDM601_3280

7. polyribonucleotide:phosphate uridylyltransferase (MNXR59153_i), EC 2.7.7.8
   UDP + A 3'-phosphopolynucleotide <=> A 3'-phosphopolynucleotide + phosphate  (intracellular)
   Genes: JDM601_2535

8. CTP:RNA cytidylyltransferase (DNA-directed) (MNXR59157_i), EC 2.7.7.48, 2.7.7.6
   A 3'-phosphopolynucleotide + CTP(3-) <=> diphosphate(3-) + A 3'-phosphopolynucleotide  (intracellular)
   Genes: JDM601_0682 or JDM601_0683 or JDM601_2306 or JDM601_3280

9. polyribonucleotide:phosphate cytidylyltransferase (MNXR59155_i), EC 2.7.7.8
   CDP + A 3'-phosphopolynucleotide <=> A 3'-phosphopolynucleotide + phosphate  (intracellular)
   Genes: JDM601_2535

10. Deoxycytidine triphosphate:DNA deoxynucleotidyltransferase (DNA-directed) (MNXR14584_i), EC 2.7.7.7
   diphosphate(3-) + DNA <=> dCTP(3-) + DNA  (intracellular)
   Genes: JDM601_0002 or JDM601_1502 or JDM601_1711 or JDM601_1802 or JDM601_2180 or JDM601_3929 or JDM601_3994 or JDM601_4010

11. ATP:dCDP phosphotransferase (MNXR55764_i), EC 2.7.4.6
   H(+) + ATP + dCDP <=> dCTP(3-) + ADP  (intracellular)
   Genes: JDM601_1462 or MetaCyc_GHLX_1489_MONOMER

12. dCTP aminohydrolase (MNXR1475_i), EC 3.5.4.13, 3.5.4.14
   H(+) + H2O + dCTP(3-) <=> NH4(+) + dUTP(3-)  (intracellular)
   Genes: JDM601_0322 or MetaCyc_GHLX_327_MONOMER

13. dUTP nucleotidohydrolase (MNXR1816_i), EC 3.6.1.19, 3.6.1.23
   H2O + dUTP(3-) <=> H(+) + diphosphate(3-) + dUMP  (intracellular)
   Genes: JDM601_2439 or JDM601_0984 or JDM601_1344 or MetaCyc_GHLX_2479_MONOMER

14. 5,10-methylenetetrahydrofolate,NADPH:dUMP C-methyltransferase (MNXR16754_i), EC 2.1.1.148
   H(+) + (6R)-5,10-methylenetetrahydrofolate + dUMP + NADPH <=> dTMP + NADP(+) + (6S)-5,6,7,8-tetrahydrofolate  (intracellular)
   Genes: JDM601_2504

15. 5,10-Methylenetetrahydrofolate:dUMP C-methyltransferase (MNXR5095_i), EC 2.1.1.45
   (6R)-5,10-methylenetetrahydrofolate + dUMP <=> dTMP + dihydrofolate(2-)  (intracellular)
   Genes: JDM601_2510 or MetaCyc_GHLX_2544_MONOMER or MetaCyc_GHLX_2550_MONOMER

16. ATP:dTMP phosphotransferase (MNXR55303_i), EC 2.7.4.12, 2.7.4.9
   dTDP + ADP <=> dTMP + ATP  (intracellular)
   Genes: JDM601_2987 or MetaCyc_GHLX_3031_MONOMER

17. ATP:thymidine 5'-phosphotransferase (MNXR5091_i), EC 2.7.1.21
   H(+) + dTMP + ADP <=> ATP + thymidine  (intracellular)

18. thymidine:phosphate deoxy-alpha-D-ribosyltransferase (MNXR5093_i), EC 2.4.2.2, 2.4.2.4
   thymidine + phosphate <=> thymine + 2-deoxy-alpha-D-ribose 1-phosphate(2-)  (intracellular)
   Genes: JDM601_3141 or MetaCyc_GHLX_3185_MONOMER

19. deoxyuridine:orthophosphate 2-deoxy-D-ribosyltransferase (MNXR1813_i), EC 2.4.2.1, 2.4.2.2, 2.4.2.23, 2.4.2.4
   2'-deoxyuridine + phosphate <=> uracil + 2-deoxy-alpha-D-ribose 1-phosphate(2-)  (intracellular)
   Genes: JDM601_3131 or JDM601_3141

20. uracil hydro-lyase (adding D-ribose 5-phosphate;pseudouridine-5'-phosphate-forming) (MNXR56054_i), EC 3.2.-.-, 4.2.1.70
   H2O + pseudouridine 5'-phosphate(2-) <=> uracil + D-ribose 5-phosphate  (intracellular)
   Genes: JDM601_1169 or MetaCyc_GHLX_1897_MONOMER

21. Cytosine aminohydrolase (MNXR1306_i), EC 3.5.4.1
   H(+) + H2O + cytosine <=> NH4(+) + uracil  (intracellular)

22. CTP aminohydrolase (MNXR1476_i), EC 3.5.4.13
   H(+) + H2O + CTP(3-) <=> UTP (3-) + NH4(+)  (intracellular)
   Genes: JDM601_0322

23. UTP:ammonia ligase (ADP-forming) (MNXR1317_i), EC 6.3.4.2
   2 H(+) + CTP(3-) + ADP + phosphate <=> UTP (3-) + NH4(+) + ATP  (intracellular)
   Genes: JDM601_1855

24. Cytidine aminohydrolase (MNXR1374_i), EC 3.5.4.5
   H(+) + H2O + cytidine <=> NH4(+) + uridine  (intracellular)
   Genes: JDM601_3142 or MetaCyc_GHLX_4082_MONOMER

25. Deoxycytidine aminohydrolase (MNXR1478_i), EC 3.5.4.14, 3.5.4.5
   H(+) + H2O + 2'-deoxycytidine <=> NH4(+) + 2'-deoxyuridine  (intracellular)
   Genes: JDM601_3142

26. dCMP aminohydrolase (MNXR1461_i), EC 3.5.4.12, 3.5.4.14
   H(+) + H2O + dCMP(2-) <=> NH4(+) + dUMP  (intracellular)
   Genes: MetaCyc_GHLX_4082_MONOMER

27. ATP:dUMP phosphotransferase (MNXR56041_i), EC 2.7.4.14, 2.7.4.22, 2.7.4.25, 2.7.4.4, 2.7.4.9, 2.7.4.-
   dUDP + ADP <=> dUMP + ATP  (intracellular)
   Genes: JDM601_2987

28. ATP:uridine 5'-phosphotransferase (MNXR5306_i), EC 2.7.1.48
   H(+) + ADP + UMP(2-) <=> uridine + ATP  (intracellular)

29. GTP:uridine 5'-phosphotransferase (MNXR56043_i), EC 2.7.1.48
   H(+) + uridine + GTP <=> H(+) + GDP(2-) + UMP(2-)  (intracellular)

30. GTP:cytidine 5'-phosphotransferase (MNXR55181_i), EC 2.7.1.-, 2.7.1.48
   H(+) + cytidine + GTP <=> H(+) + GDP(2-) + CMP  (intracellular)

31. Uridine:phosphate alpha-D-ribosyltransferase (MNXR4548_i), EC 2.4.2.2, 2.4.2.3
   uridine + phosphate <=> uracil + alpha-D-ribose 1-phosphate(2-)  (intracellular)

32. ATP:UDP phosphotransferase (MNXR55759_i), EC 2.7.4.6
   H(+) + UDP + ATP <=> UTP (3-) + ADP  (intracellular)
   Genes: JDM601_1462 or MetaCyc_GHLX_1489_MONOMER

33. UTP:L-glutamine amido-ligase (ADP-forming) (MNXR32700_i), EC 6.3.4.2
   2 H(+) + CTP(3-) + ADP + L-glutamate + phosphate <=> UTP (3-) + H2O + ATP + L-glutamine zwitterion  (intracellular)
   Genes: JDM601_1855 or MetaCyc_GHLX_1889_MONOMER

34. hydrogen-carbonate:L-glutamine amido-ligase (ADP-forming, carbamate-phosphorylating) (MNXR33037_i), EC 6.3.5.5
   H2O + 2 ATP + L-glutamine zwitterion + bicarbonate <=> 2 H(+) + carbamoyl phosphate(2-) + 2 ADP + L-glutamate + phosphate  (intracellular)
   Genes: JDM601_2311 or JDM601_2312 or MetaCyc_GHLX_2347_MONOMER or MetaCyc_GHLX_2348_MONOMER

35. carbamoyl-phosphate:L-aspartate carbamoyltransferase (MNXR856_i), EC 2.1.3.2
   H(+) + N-carbamoyl-L-aspartate(2-) + phosphate <=> carbamoyl phosphate(2-) + L-aspartate(1-)  (intracellular)
   Genes: JDM601_2315 or MetaCyc_GHLX_2351_MONOMER

36. NADPH:oxidized-thioredoxin oxidoreductase (MNXR5117_i), EC 1.6.4.5, 1.8.1.9
   H(+) + thioredoxin disulfide + NADPH <=> thioredoxin + NADP(+)  (intracellular)
   Genes: JDM601_4337 or MetaCyc_GHLX_1700_MONOMER or MetaCyc_GHLX_4389_MONOMER

37. 2'-Deoxyuridine 5'-diphosphate:oxidized-thioredoxin 2'-oxidoreductase (MNXR55892_i), EC 1.17.4.1
   thioredoxin + UDP <=> thioredoxin disulfide + H2O + dUDP  (intracellular)
   Genes: JDM601_0215 or JDM601_2780 or JDM601_2787

38. ATP:dUDP phosphotransferase (MNXR55763_i), EC 2.7.4.6
   H(+) + ATP + dUDP <=> dUTP(3-) + ADP  (intracellular)
   Genes: JDM601_1462 or MetaCyc_GHLX_1489_MONOMER

39. 2'-Deoxycytidine diphosphate:oxidized-thioredoxin 2'-oxidoreductase (MNXR55890_i), EC 1.17.4.1
   thioredoxin + CDP <=> thioredoxin disulfide + H2O + dCDP  (intracellular)
   Genes: JDM601_0215 or JDM601_2780 or JDM601_2787 or MetaCyc_GHLX_218_MONOMER or MetaCyc_GHLX_2822_MONOMER or MetaCyc_GHLX_2829_MONOMER

40. ATP:dCMP phosphotransferase (MNXR55188_i), EC 2.7.4.14, 2.7.4.25, 2.7.4.-
   dCDP + ADP <=> dCMP(2-) + ATP  (intracellular)
   Genes: JDM601_1864

41. dCDP nucleotidohydrolase (MNXR55753_i), EC 3.6.1.12, 3.6.1.15, 3.6.1.19, 3.6.1.6, 3.6.1.9
   H2O + dCDP <=> H(+) + dCMP(2-) + phosphate  (intracellular)
   Genes: JDM601_1864

42. deoxythymidine triphosphate:DNA deoxynucleotidyltransferase (DNA-directed) (MNXR14585_i), EC 2.7.7.7
   diphosphate(3-) + DNA <=> dTTP(3-) + DNA  (intracellular)
   Genes: JDM601_0002 or JDM601_1502 or JDM601_1711 or JDM601_1802 or JDM601_2180 or JDM601_3929 or JDM601_3994 or JDM601_4010

43. ATP:dTDP phosphotransferase (MNXR55761_i), EC 2.7.4.6
   H(+) + dTDP + ATP <=> dTTP(3-) + ADP  (intracellular)
   Genes: JDM601_1462

44. (S)-dihydroorotate:fumarate oxidoreductase (MNXR9364_i), EC 1.3.98.1
   orotate + succinate(2-) <=> (S)-dihydroorotate + fumarate(2-)  (intracellular)
   Genes: JDM601_1756 or MetaCyc_GHLX_1787_MONOMER

45. (S)-dihydroorotate amidohydrolase (MNXR1576_i), EC 3.5.2.3
   H2O + (S)-dihydroorotate <=> H(+) + N-carbamoyl-L-aspartate(2-)  (intracellular)
   Genes: JDM601_2314 or MetaCyc_GHLX_2350_MONOMER

46. (S)-dihydroorotate:quinone oxidoreductase (MNXR59294_i), EC 1.3.5.2
   orotate + a quinol <=> a quinone + (S)-dihydroorotate  (intracellular)
   Genes: JDM601_1756

47. (S)-dihydroorotate:NAD+ oxidoreductase (MNXR5700_i), EC 1.3.1.14, 1.3.3.2, 1.3.99.11
   H(+) + NADH(2-) + orotate <=> (S)-dihydroorotate + NAD(+)  (intracellular)
   Genes: JDM601_1756 or MetaCyc_GHLX_1787_MONOMER

48. ATP:cytidine 5'-phosphotransferase (MNXR1376_i), EC 2.7.1.-, 2.7.1.48, 2.7.1.76
   H(+) + CMP + ADP <=> ATP + cytidine  (intracellular)

49. ATP:pseudouridine 5'-phosphotransferase (MNXR8046_i), EC 2.7.1.83
   H(+) + pseudouridine 5'-phosphate(2-) + ADP <=> ATP + pseudouridine  (intracellular)

50. ATP:CDP phosphotransferase (MNXR55760_i), EC 2.7.4.3, 2.7.4.6
   H(+) + CDP + ATP <=> CTP(3-) + ADP  (intracellular)
   Genes: JDM601_1462 or MetaCyc_GHLX_1489_MONOMER

51. CTP phosphohydrolase (MNXR55788_i), EC 3.1.3.2, 3.1.3.8, 3.1.4.16, 3.1.4.37, 3.6.1.15, 3.6.1.28, 3.6.1.3, 3.6.1.5, 3.6.1.6, 3.6.1.9, 3.6.3.44, 3.6.4.1, 3.6.4.12, 3.6.4.13, 3.6.4.2, 3.6.4.8, 3.6.4.9
   H2O + CTP(3-) <=> H(+) + CDP + phosphate  (intracellular)

52. ATP:CMP phosphotransferase (MNXR55182_i), EC 2.7.4.14, 2.7.4.25, 2.7.4.3
   CDP + ADP <=> ATP + CMP  (intracellular)
   Genes: JDM601_1864

Genes: JDM601_0215, JDM601_2780, JDM601_2787, JDM601_2600, JDM601_1864, MetaCyc_GHLX_2640_MONOMER, JDM601_2504, JDM601_2311, JDM601_2312, MetaCyc_GHLX_2347_MONOMER, MetaCyc_GHLX_2348_MONOMER, JDM601_2315, MetaCyc_GHLX_2351_MONOMER, JDM601_2314, MetaCyc_GHLX_2350_MONOMER, JDM601_1756, MetaCyc_GHLX_1787_MONOMER, JDM601_0351, MetaCyc_GHLX_356_MONOMER, JDM601_2535, JDM601_0682, JDM601_0683, JDM601_2306, JDM601_3280, JDM601_1462, MetaCyc_GHLX_1489_MONOMER, JDM601_0322, JDM601_1855, MetaCyc_GHLX_1889_MONOMER, JDM601_2316, JDM601_3134, MetaCyc_GHLX_3178_MONOMER, JDM601_3142, MetaCyc_GHLX_4082_MONOMER, JDM601_4337, MetaCyc_GHLX_1700_MONOMER, MetaCyc_GHLX_4389_MONOMER, MetaCyc_GHLX_218_MONOMER, MetaCyc_GHLX_2822_MONOMER, MetaCyc_GHLX_2829_MONOMER, MetaCyc_GHLX_327_MONOMER, JDM601_0002, JDM601_1502, JDM601_1711, JDM601_1802, JDM601_2180, JDM601_3929, JDM601_3994, JDM601_4010, JDM601_2439, JDM601_0984, JDM601_1344, MetaCyc_GHLX_2479_MONOMER, JDM601_2987, JDM601_3131, JDM601_3141, JDM601_2510, MetaCyc_GHLX_2544_MONOMER, MetaCyc_GHLX_2550_MONOMER, MetaCyc_GHLX_3031_MONOMER, MetaCyc_GHLX_3185_MONOMER, JDM601_2310, MetaCyc_GHLX_2346_MONOMER, JDM601_1169, MetaCyc_GHLX_1897_MONOMER